One subsystem of MD2 (SystemsBioinformatics/pub-data), a genome-scale metabolic model of Lactiplantibacillus plantarum WCFS1: 3 reactions and 2 genes.

reaction | equation | compartment | EC | gene rule | PMID
Glycerol-3-phosphate cytidylyltransferase | CTP + Glycerol 3-phosphate + H+ -> CDPglycerol + Diphosphate | cytosol | 2.7.7.39 | lp_1248 | -
Glycerol-3-phosphate dehydrogenase (menaquinone-8) | Glycerol 3-phosphate + Menaquinone 8 -> Dihydroxyacetone phosphate + Menaquinol 8 | cytosol | - | lp_0371 | -
Glycerol-3-phosphate dehydrogenase (demethylmenaquinone-8) | 2-Demethylmenaquinone 8 + Glycerol 3-phosphate -> 2-Demethylmenaquinol 8 + Dihydroxyacetone phosphate | cytosol | 1.1.99.5 | lp_0371 | -

Genes: lp_1248, lp_0371

Subsystem: Glycerolipid Metabolism